Glycolysis / Gluconeogenesis in Pseudomonas aeruginosa
Subsystem of Pseudomonas_aeruginosa_BLD16_1_SEED_model (liaochen1988/Source_code_for_Pseudomonas_Metabolomics_Paper), a genome-scale metabolic model of Pseudomonas aeruginosa. It holds 22 reactions and 38 genes.
The model file names no subsystems; reactions are grouped by the subsystem or pathway that their identifiers have in BiGG, VMH, KEGG or MetaCyc, so a group may be only a fragment of its pathway.

- ATP + Oxaloacetate → ADP + CO2 + Phosphoenolpyruvate in the cytosol_0. ATP oxaloacetate carboxy lyase transphosphorylatingphosphoenolpyruvate forming (EC 4.1.1.49), encoded by fig|287.6642.peg.6190 or fig|287.6642.peg.3265.
- Oxaloacetate + ITP ⇌ CO2 + Phosphoenolpyruvate + IDP in the cytosol_0. ITP oxaloacetate carboxy lyase adding ITP phosphoenolpyruvate forming (EC 4.1.1.32), encoded by fig|287.6642.peg.6353.
- ATP + Pyruvate ⇌ ADP + Phosphoenolpyruvate + H+ in the cytosol_0. ATP pyruvate 2 O phosphotransferase (EC 2.7.1.40), encoded by fig|287.6642.peg.4245 or fig|287.6642.peg.5202.
- 2-Phospho-D-glycerate ⇌ H2O + Phosphoenolpyruvate in the cytosol_0. 2 phospho D glycerate hydro lyase phosphoenolpyruvate forming (EC 4.2.1.11), encoded by fig|287.6642.peg.1446.
- Oxaloacetate + GTP → CO2 + GDP + Phosphoenolpyruvate in the cytosol_0. GTP oxaloacetate carboxy lyase adding GTPphosphoenolpyruvate forming (EC 4.1.1.32), encoded by fig|287.6642.peg.6353.
- NAD + L-Lactate ⇌ NADH + Pyruvate + H+ in the cytosol_0. (S)-Lactate:NAD+ oxidoreductase (EC 1.1.1.27), encoded by (fig|287.6642.peg.5678 or fig|287.6642.peg.3161) or (fig|287.6642.peg.3161 or fig|287.6642.peg.5678).
- Pyruvate + TPP + H+ → CO2 + 2-Hydroxyethyl-ThPP in the cytosol_0. pyruvate thiamin diphosphate acetaldehydetransferase decarboxylating (EC 1.2.4.1, 2.2.1.6, 4.1.1.1), encoded by (fig|287.6642.peg.5599 and fig|287.6642.peg.5598) or fig|287.6642.peg.5934.
- Lipoamide + 2-Hydroxyethyl-ThPP ⇌ TPP + S-Acetyldihydrolipoamide in the cytosol_0. 2-(alpha-Hydroxyethyl)thiamine diphosphate:lipoamide (EC 1.2.4.1), encoded by fig|287.6642.peg.5934.
- Acetyl-CoA + Dihydrolipoamide ⇌ CoA + S-Acetyldihydrolipoamide in the cytosol_0. acetyl-CoA:enzyme N6-(dihydrolipoyl)lysine S-acetyltransferase (EC 2.3.1.12), encoded by fig|287.6642.peg.5936 or fig|287.6642.peg.876.
- 2-Phospho-D-glycerate ⇌ 3-Phosphoglycerate in the cytosol_0. 2-Phospho-D-glycerate 2,3-phosphomutase (EC 5.4.2.1, 5.4.2.11, 5.4.2.12), encoded by fig|287.6642.peg.6071.
- ATP + 3-Phosphoglycerate ⇌ ADP + 1,3-Bisphospho-D-glycerate in the cytosol_0. ATP:3-phospho-D-glycerate 1-phosphotransferase (EC 2.7.2.3), encoded by fig|287.6642.peg.624.
- NAD + Phosphate + Glyceraldehyde3-phosphate ⇌ NADH + H+ + 1,3-Bisphospho-D-glycerate in the cytosol_0. D-Glyceraldehyde-3-phosphate:NAD+ oxidoreductase(phosphorylating) (EC 1.2.1.12, 1.2.1.59), encoded by fig|287.6642.peg.1907.
- H+ + 1,3-Bisphospho-D-glycerate ⇌ DPG in the cytosol_0. 3 phospho D glycerate 1 2 phosphomutase (EC 5.4.2.1, 5.4.2.4), encoded by fig|287.6642.peg.2227 or fig|287.6642.peg.6355.
- NADPH + H+ + 1,3-Bisphospho-D-glycerate → NADP + Phosphate + Glyceraldehyde3-phosphate in the cytosol_0. D-Glyceraldehyde-3-phosphate:NADP+ oxidoreductase(phosphorylating) (EC 1.2.1.13, 1.2.1.59), encoded by fig|287.6642.peg.310.
- Glyceraldehyde3-phosphate ⇌ Glycerone-phosphate in the cytosol_0. D glyceraldehyde 3 phosphate aldose ketose isomerase (EC 5.3.1.1), encoded by fig|287.6642.peg.5655.
- NAD + Ethanol ⇌ NADH + H+ + Acetaldehyde in the cytosol_0. Ethanol:NAD+ oxidoreductase (EC 1.1.1.1, 1.1.1.71), encoded by (fig|287.6642.peg.3274 or fig|287.6642.peg.6462 or fig|287.6642.peg.4605 or fig|287.6642.peg.3487 or fig|287.6642.peg.6184 or fig|287.6642.peg.3623) or (fig|287.6642.peg.3274 or fig|287.6642.peg.6462 or fig|287.6642.peg.3487 or fig|287.6642.peg.4605 or fig|287.6642.peg.6184 or fig|287.6642.peg.3623).
- H2O + NAD + Acetaldehyde → NADH + Acetate + 2 H+ in the cytosol_0. Acetaldehyde:NAD+ oxidoreductase (EC 1.2.1.3, 1.2.1.5), encoded by fig|287.6642.peg.6344 or fig|287.6642.peg.1012 or fig|287.6642.peg.832 or fig|287.6642.peg.1585 or fig|287.6642.peg.242 or fig|287.6642.peg.3481 or fig|287.6642.peg.3630 or fig|287.6642.peg.427.
- Glucose-1-phosphate ⇌ D-glucose-6-phosphate in the cytosol_0. alpha-D-Glucose 1-phosphate 1,6-phosphomutase (EC 5.4.2.2, 5.4.2.5), encoded by fig|287.6642.peg.6355.
- D-glucose-6-phosphate ⇌ beta-D-Glucose 6-phosphate in the cytosol_0. alpha-D-Glucose 6-phosphate ketol-isomerase (EC 5.1.3.15, 5.3.1.9), encoded by fig|287.6642.peg.5638.
- beta-D-Glucose 6-phosphate ⇌ D-fructose-6-phosphate in the cytosol_0. beta-D-Glucose 6-phosphate ketol-isomerase (EC 5.3.1.9), encoded by fig|287.6642.peg.5638.
- ATP + beta-D-Glucose ⇌ ADP + H+ + beta-D-Glucose 6-phosphate in the cytosol_0. ATP beta D glucose 6 phosphotransferase (EC 2.7.1.1, 2.7.1.2), encoded by fig|287.6642.peg.1909.
- D-Glucose ⇌ beta-D-Glucose in the cytosol_0. D glucose 1 epimerase (EC 5.1.3.3), encoded by fig|287.6642.peg.1918 or fig|287.6642.peg.6457.